One subsystem of AGORA 1.03 Streptococcus australis ATCC 700641, a genome-scale metabolic model of Streptococcus australis ATCC 700641: 11 reactions and 9 genes.

1. 5-Hydroxy-L-Tryptophan Decarboxy-Lyase, EC 4.1.1.28
   5-hydroxy-L-tryptophan + H+ => CO2 + serotonin(1+)  (cytosol)
   Genes: g.3629.peg.1141

2. 5-Hydroxykynurenamine Decarboxy-Lyase, EC 4.1.1.28
   5-hydroxykynurenine + H+ => 5-Hydroxykynurenamine + CO2  (cytosol)
   Genes: g.3629.peg.1141

3. anthranilate synthase, EC 4.1.3.27
   chorismate + L-glutamine => anthranilate + L-glutamate(1-) + H+ + pyruvate  (cytosol)
   Genes: 888833.3.peg.369 or 888833.3.peg.370

4. anthranilate phosphoribosyltransferase, EC 2.4.2.18
   anthranilate + 5-Phospho-alpha-D-ribose 1-diphosphate => Diphosphate + N-(5-Phospho-D-ribosyl)anthranilate  (cytosol)
   Genes: 888833.3.peg.371

5. phosphoribosylanthranilate isomerase, EC 5.3.1.24
   N-(5-Phospho-D-ribosyl)anthranilate <=> 1-(2-Carboxyphenylamino)-1-deoxy-D-ribulose 5-phosphate  (cytosol)
   Genes: 888833.3.peg.373

6. indole-3-glycerol-phosphate synthase, EC 4.1.1.48
   1-(2-Carboxyphenylamino)-1-deoxy-D-ribulose 5-phosphate + H+ => C-(3-Indolyl)-glycerol 3-phosphate + CO2 + H2O  (cytosol)
   Genes: 888833.3.peg.372

7. tryptophan synthase (indoleglycerol phosphate), EC 4.2.1.20
   C-(3-Indolyl)-glycerol 3-phosphate + L-serine => Glyceraldehyde 3-phosphate + H2O + L-tryptophan  (cytosol)
   Genes: 888833.3.peg.1189 or 888833.3.peg.374 or 888833.3.peg.375

8. L-Tryptophan Decarboxy-Lyase, EC 4.1.1.28
   H+ + L-tryptophan => CO2 + tryptaminium  (cytosol)
   Genes: g.3629.peg.1141

9. tryptophan synthase (indoleglycerol phosphate), EC 4.1.2.8, 4.2.1.20
   C-(3-Indolyl)-glycerol 3-phosphate => Glyceraldehyde 3-phosphate + Indole  (cytosol)
   Genes: 888833.3.peg.1189 or 888833.3.peg.374 or 888833.3.peg.375

10. tryptophan synthase (indole), EC 4.2.1.122, 4.2.1.20
   Indole + L-serine => H2O + L-tryptophan  (cytosol)
   Genes: 888833.3.peg.1189 or 888833.3.peg.374 or 888833.3.peg.375

11. anthranilate synthase 2, EC 4.1.3.27
   chorismate + Ammonium => anthranilate + H2O + H+ + pyruvate  (cytosol)
   Genes: 888833.3.peg.369 or 888833.3.peg.370

Genes: g.3629.peg.1141, 888833.3.peg.371, 888833.3.peg.369, 888833.3.peg.370, 888833.3.peg.372, 888833.3.peg.373, 888833.3.peg.1189, 888833.3.peg.374, 888833.3.peg.375

Subsystem: Tryptophan metabolism